One subsystem of AGORA2 Escherichia coli KTE213, a genome-scale metabolic model of Escherichia coli KTE213, version 2.01: 5 reactions and 2 genes.

1. GD1b synthase
   CMP-N-acetyl-beta-neuraminate(2-) + ganglioside GM1 <-> CMP + GD1b + H+  (cytosol)
   Genes: A171_RS00725

2. GD2 synthase
   N-Acetyl-D-galactosaminyl-1,4-beta-N-acetylneuraminyl-2,3-alpha-D- galactosyl-1,4-beta-D-glucosylceramide + CMP-N-acetyl-beta-neuraminate(2-) <-> CMP + GD2 + H+  (cytosol)
   Genes: A171_RS00725

3. GQ1 synthase
   CMP-N-acetyl-beta-neuraminate(2-) + GT1a <-> CMP + GQ1 + H+  (cytosol)
   Genes: A171_RS00725

4. GT1b synthase
   CMP-N-acetyl-beta-neuraminate(2-) + N-acetylneuraminosyl-D-galactosyl-N-acetyl-D-galactosaminyl-(N-acetylneuraminosyl)-D-galactosyl-D-glucosylceramide dianion <-> CMP + GT1b + H+  (cytosol)
   Genes: A171_RS00725

5. Sialidase, Cytosol (Neu2)
   GT1b + H2O -> N-acetylneuraminate + GD1b  (cytosol)
   Genes: WP_000871518.1
   MetaNetX MNXR85310

Genes: A171_RS00725, WP_000871518.1

Subsystem: O-glycan degradation